# Cardiolipin Biosynthesis CL(i-12:0/i-18:0/i-18:0/a-25:0) (SMP0053222, PW054130)

Organism: Homo sapiens
Category: Disease

## Reactions and transport
1. NADH + Dihydroxyacetone phosphate + Hydrogen Ion => NAD + Glycerol 3-phosphate; catalysed by Glycerol-3-phosphate dehydrogenase [NAD(+)], cytoplasmic (GPD1)
2. Isododecanoyl-CoA + Glycerol 3-phosphate => Coenzyme A + LPA(i-12:0/0:0); catalysed by Glycerol-3-phosphate acyltransferase 1, mitochondrial (GPAM)
3. LPA(i-12:0/0:0) + Isooctadecanoyl-CoA => Coenzyme A + PA(i-12:0/i-18:0); catalysed by 1-acyl-sn-glycerol-3-phosphate acyltransferase epsilon (AGPAT5)
4. Cytidine triphosphate + PA(i-12:0/i-18:0) => CDP-DG(i-12:0/i-18:0) + Pyrophosphate; catalysed by Phosphatidate cytidylyltransferase 2 (CDS2); EC 2.7.7.41
5. CDP-DG(i-12:0/i-18:0) + Glycerol 3-phosphate => Cytidine monophosphate + PGP(i-12:0/i-18:0); catalysed by CDP-diacylglycerol--glycerol-3-phosphate 3-phosphatidyltransferase, mitochondrial (PGS1); EC 2.7.8.5
6. Water + PGP(i-12:0/i-18:0) => PG(i-12:0/i-18:0) + Phosphate; catalysed by Phosphatidylglycerophosphatase and protein-tyrosine phosphatase 1 (PTPMT1)
7. CDP-DG(i-18:0/a-25:0) + PG(i-12:0/i-18:0) => Cytidine monophosphate + CL(i-12:0/i-18:0/i-18:0/a-25:0); catalysed by Cardiolipin synthase (CRLS1)

## Linked pathways
Glycolysis via Dihydroxyacetone phosphate

## Proteins
Phosphatidate cytidylyltransferase 2 (CDS2, O95674); Cardiolipin synthase (CRLS1, Q9UJA2); CDP-diacylglycerol--glycerol-3-phosphate 3-phosphatidyltransferase, mitochondrial (PGS1, Q32NB8); Glycerol-3-phosphate acyltransferase 1, mitochondrial (GPAM, Q9HCL2); Glycerol-3-phosphate dehydrogenase [NAD(+)], cytoplasmic (GPD1, P21695); Phosphatidylglycerophosphatase and protein-tyrosine phosphatase 1 (PTPMT1, Q8WUK0); 1-acyl-sn-glycerol-3-phosphate acyltransferase epsilon (AGPAT5, Q9NUQ2)

## Metabolites
CDP-DG(i-12:0/i-18:0); CDP-DG(i-18:0/a-25:0); CL(i-12:0/i-18:0/i-18:0/a-25:0); Coenzyme A; Cytidine monophosphate; Cytidine triphosphate; Dihydroxyacetone phosphate; Glycerol 3-phosphate; Hydrogen Ion; Isododecanoyl-CoA; Isooctadecanoyl-CoA; LPA(i-12:0/0:0); NAD; NADH; PA(i-12:0/i-18:0); PG(i-12:0/i-18:0); PGP(i-12:0/i-18:0); Phosphate; Pyrophosphate; Water

## Summary
Cardiolipin (CL) is an important component of the inner mitochondrial membrane where it constitutes about 20% of the total lipid composition. It is essential for the optimal function of numerous enzymes that are involved in mitochondrial energy metabolism. (Wikipedia) Cardiolipin biosynthesis occurs mainly in the mitochondria, but there also exists an alternative synthesis route for CDP-diacylglycerol that takes place in the endoplasmic reticulum. This second route may supplement this pathway. All membrane-localized enzymes are coloured dark green in the image. First, dihydroxyacetone phosphate (or glycerone phosphate) from glycolysis is used by the cytosolic enzyme glycerol-3-phosphate dehydrogenase [NAD(+)] to synthesize sn-glycerol 3-phosphate. Second, the mitochondrial outer membrane enzyme glycerol-3-phosphate acyltransferase esterifies an acyl-group to the sn-1 position of sn-glycerol 3-phosphate to form 1-acyl-sn-glycerol 3-phosphate (lysophosphatidic acid or LPA). Third, the enzyme 1-acyl-sn-glycerol-3-phosphate acyltransferase converts LPA into phosphatidic acid (PA or 1,2-diacyl-sn-glycerol 3-phosphate) by esterifying an acyl-group to the sn-2 position of the glycerol backbone. PA is then transferred to the inner mitochondrial membrane to continue cardiolipin synthesis. Fourth, magnesium-dependent phosphatidate cytidylyltransferase catalyzes the conversion of PA into CDP-diacylglycerol. Fifth, CDP-diacylglycerol--glycerol-3-phosphate 3-phosphatidyltransferase synthesizes phosphatidylglycerophosphate (PGP). Sixth, phosphatidylglycerophosphatase and protein-tyrosine phosphatase dephosphorylates PGP to form phosphatidylglycerol (PG). Last, cardiolipin synthase catalyzes the synthesis of cardiolipin by transferring a phosphatidyl group from a second CDP-diacylglycerol to PG. It requires a divalent metal cation cofactor. Newly synthesized cardiolipins undergo remodeling, a process carried out by the enzyme tafazzin. A mutated tafazzin gene disrupts this post-synthetic remodeling and causes Barth syndrome (BTHS), an X-linked human disease (PMID: 16973164). BTHS patients seem to lack acyl specificity and consequently, many potential cardiolipin species can exist (PMID: 16226238).

## References
PMID 16678169, PMID 21173190, PMID 22409430, PMID 18238778, PMID 16460752, PMID 24549054, PMID 7772607, PMID 14702039, PMID 17974005